Pathway: Biosynthesis of cofactors - Mycolicibacterium hassiacum (part 1 of 2)
KEGG pathway mhas01240
Organism: Mycolicibacterium hassiacum (Prokaryotes > Bacteria > Actinomycetota > Mycolicibacterium)
The steps and any description are KEGG's general ones. This genome's genes are matched to them by orthology.
Class: Pathway map

## Cobalamin biosynthesis, cobyrinate a,c-diamide => cobalamin (module M00122, complete in this genome)
(1) Cob(II)yrinate a,c diamide => Adenosyl cobyrinate a,c diamide. 2 ATP + 2 Cob(II)yrinate a,c diamide + [Reduced NADPH---hemoprotein reductase] <=> 2 Triphosphate + 2 Adenosyl cobyrinate a,c diamide + [Oxidized NADPH---hemoprotein reductase] (R12184, EC 2.5.1.17). Catalysed by cob(I)alamin adenosyltransferase: MHAS_02698; cob(I)alamin adenosyltransferase: btuR (MHAS_02435).
(2) Adenosyl cobyrinate a,c diamide => Adenosyl cobyrinate hexaamide. Adenosyl cobyrinate a,c diamide + 4 L-Glutamine + 4 ATP + 4 H2O <=> Adenosyl cobyrinate hexaamide + 4 L-Glutamate + 4 Orthophosphate + 4 ADP (R05225, EC 6.3.5.10). Catalysed by adenosylcobyric acid synthase: cobQ (MHAS_02496).
(3) Adenosyl cobyrinate hexaamide => Adenosyl cobinamide. ATP + Adenosyl cobyrinate hexaamide + (R)-1-Aminopropan-2-ol <=> ADP + Orthophosphate + Adenosyl cobinamide (R07302, EC 6.3.1.10). Catalysed by adenosylcobinamide-phosphate synthase: cobD (MHAS_01462).
(4) Adenosyl cobinamide => Adenosyl cobinamide phosphate. Adenosyl cobinamide + ATP <=> Adenosyl cobinamide phosphate + ADP (R05221, EC 2.7.1.156). Catalysed by adenosylcobinamide kinase / adenosylcobinamide-phosphate guanylyltransferase: cobU (MHAS_01501). Alternatively: Adenosyl cobinamide + GTP <=> Adenosyl cobinamide phosphate + GDP (R06558, EC 2.7.1.156). Catalysed by adenosylcobinamide kinase / adenosylcobinamide-phosphate guanylyltransferase: cobU.
  Alternative to steps 3-4: Adenosyl cobyrinate hexaamide => Adenosyl cobinamide phosphate. Adenosyl cobyrinate hexaamide + D-1-Aminopropan-2-ol O-phosphate + ATP <=> Adenosyl cobinamide phosphate + ADP + Orthophosphate (R06529, EC 6.3.1.10). Catalysed by adenosylcobinamide-phosphate synthase: cobD.
(5) Adenosyl cobinamide phosphate => Adenosine-GDP-cobinamide. Adenosyl cobinamide phosphate + GTP <=> Adenosine-GDP-cobinamide + Diphosphate (R05222, EC 2.7.7.62). Catalysed by adenosylcobinamide kinase / adenosylcobinamide-phosphate guanylyltransferase: cobU.
(6) New starting compound: Dimethylbenzimidazole => N1-(5-Phospho-alpha-D-ribosyl)-5,6-dimethylbenzimidazole. Nicotinate D-ribonucleotide + Dimethylbenzimidazole <=> Nicotinate + N1-(5-Phospho-alpha-D-ribosyl)-5,6-dimethylbenzimidazole + H+ (R04148, EC 2.4.2.21). Catalysed by nicotinate-nucleotide--dimethylbenzimidazole phosphoribosyltransferase: cobT (MHAS_01500).
(7) N1-(5-Phospho-alpha-D-ribosyl)-5,6-dimethylbenzimidazole => alpha-Ribazole. N1-(5-Phospho-alpha-D-ribosyl)-5,6-dimethylbenzimidazole + H2O <=> alpha-Ribazole + Orthophosphate (R04594, EC 3.1.3.73). Catalysed by ribonuclease H / adenosylcobalamin/alpha-ribazole phosphatase: pspA_1 (MHAS_01469).
(8) Adenosine-GDP-cobinamide + alpha-Ribazole => Cobamide coenzyme. Cobamide coenzyme + GMP <=> Adenosine-GDP-cobinamide + alpha-Ribazole (R05223, EC 2.7.8.26). Catalysed by adenosylcobinamide-GDP ribazoletransferase: cobS (MHAS_01499).

## Heme biosynthesis, bacteria, glutamyl-tRNA => coproporphyrin III => heme (module M00926, complete in this genome)
(1) L-Glutamyl-tRNA(Glu) => (S)-4-Amino-5-oxopentanoate. L-Glutamyl-tRNA(Glu) + NADPH + H+ <=> (S)-4-Amino-5-oxopentanoate + tRNA(Glu) + NADP+ (R04109, EC 1.2.1.70). Catalysed by glutamyl-tRNA reductase: hemA (MHAS_04876).
(2) (S)-4-Amino-5-oxopentanoate => 5-Aminolevulinate. 5-Aminolevulinate <=> (S)-4-Amino-5-oxopentanoate (R02272, EC 5.4.3.8). Catalysed by glutamate-1-semialdehyde 2,1-aminomutase: hemL (MHAS_04890).
(3) 5-Aminolevulinate => Porphobilinogen. 2 5-Aminolevulinate <=> Porphobilinogen + 2 H2O (R00036, EC 4.2.1.24). Catalysed by porphobilinogen synthase: hemB (MHAS_04879).
(4) Porphobilinogen => Hydroxymethylbilane. 4 Porphobilinogen + H2O <=> Hydroxymethylbilane + 4 Ammonia (R00084, EC 2.5.1.61). Catalysed by hydroxymethylbilane synthase: hemC (MHAS_04877).
(5) Hydroxymethylbilane => Uroporphyrinogen III. Hydroxymethylbilane <=> Uroporphyrinogen III + H2O (R03165, EC 4.2.1.75). Catalysed by uroporphyrinogen-III synthase: MHAS_02079; uroporphyrinogen III methyltransferase / synthase: nasF (MHAS_04878).
(6) Uroporphyrinogen III => Coproporphyrinogen III. Uroporphyrinogen III <=> Coproporphyrinogen III + 4 CO2 (R03197, EC 4.1.1.37). Catalysed by uroporphyrinogen decarboxylase: hemE (MHAS_02316).
(7) Coproporphyrinogen III => Coproporphyrin III. Coproporphyrinogen III + 3 Oxygen <=> Coproporphyrin III + 3 Hydrogen peroxide (R04178, EC 1.3.3.15). Catalysed by protoporphyrinogen/coproporphyrinogen III oxidase: hemY (MHAS_02315).
(8) Coproporphyrin III => Fe-coproporphyrin III. Fe-coproporphyrin III + 2 H+ <=> Coproporphyrin III + Fe2+ (R11329, EC 4.99.1.9). Catalysed by protoporphyrin/coproporphyrin ferrochelatase: hemH (MHAS_02109).
(9) Fe-coproporphyrin III => Heme. Fe-coproporphyrin III + 2 Hydrogen peroxide <=> Heme + 2 CO2 + 4 H2O (R11522, EC 1.3.98.5). Catalysed by hydrogen peroxide-dependent heme synthase: MHAS_02314.

## Siroheme biosynthesis, glutamyl-tRNA => siroheme (module M00846, complete in this genome)
(1) L-Glutamyl-tRNA(Glu) => (S)-4-Amino-5-oxopentanoate. Reaction R04109 (hemA), as in step 1 of module M00926.
(2) (S)-4-Amino-5-oxopentanoate => 5-Aminolevulinate. Reaction R02272 (hemL), as in step 2 of module M00926.
(3) 5-Aminolevulinate => Porphobilinogen. Reaction R00036 (hemB), as in step 3 of module M00926.
(4) Porphobilinogen => Hydroxymethylbilane. Reaction R00084 (hemC), as in step 4 of module M00926.
(5) Hydroxymethylbilane => Uroporphyrinogen III. Reaction R03165 (MHAS_02079, nasF), as in step 5 of module M00926.
(6) Uroporphyrinogen III => Precorrin 2. 2 S-Adenosyl-L-methionine + Uroporphyrinogen III <=> 2 S-Adenosyl-L-homocysteine + Precorrin 2 (R03194, EC 2.1.1.107). Catalysed by uroporphyrin-III C-methyltransferase / precorrin-2 dehydrogenase / sirohydrochlorin ferrochelatase: cysG (MHAS_02433); uroporphyrinogen III methyltransferase / synthase: nasF.
(7) Precorrin 2 => Sirohydrochlorin. Precorrin 2 + NAD+ <=> Sirohydrochlorin + NADH + H+ (R03947, EC 1.3.1.76). Catalysed by uroporphyrin-III C-methyltransferase / precorrin-2 dehydrogenase / sirohydrochlorin ferrochelatase: cysG.
(8) Sirohydrochlorin => Siroheme. Siroheme + 2 H+ <=> Fe2+ + Sirohydrochlorin (R02864, EC 4.99.1.4). Catalysed by uroporphyrin-III C-methyltransferase / precorrin-2 dehydrogenase / sirohydrochlorin ferrochelatase: cysG.

## Pyrimidine ribonucleotide biosynthesis, UMP => UDP/UTP,CDP/CTP (module M00052, complete in this genome)
(1) UMP <=> UDP. ATP + UMP <=> ADP + UDP (R00158, EC 2.7.4.22). Catalysed by uridylate kinase: pyrH (MHAS_02534).
(2) UDP <=> UTP. ATP + UDP <=> ADP + UTP (R00156, EC 2.7.4.6). Catalysed by nucleoside-diphosphate kinase: ndkA (MHAS_01254).
(3) UTP => CTP. ATP + UTP + Ammonia <=> ADP + Orthophosphate + CTP (R00571, EC 6.3.4.2). Catalysed by CTP synthase: pyrG (MHAS_01740). Alternatively: ATP + UTP + L-Glutamine + H2O <=> ADP + Orthophosphate + CTP + L-Glutamate (R00573, EC 6.3.4.2). Catalysed by CTP synthase: pyrG.
(4) CTP <=> CDP. ATP + CDP <=> ADP + CTP (R00570, EC 2.7.4.6). Catalysed by nucleoside-diphosphate kinase: ndkA.

## NAD biosynthesis, aspartate => quinolinate => NAD (module M00115, complete in this genome)
(1) L-Aspartate => Iminoaspartate. L-Aspartate + Oxygen <=> Iminoaspartate + Hydrogen peroxide (R00481, EC 1.4.3.16). Catalysed by L-aspartate oxidase: nadB (MHAS_02061).
(2) Iminoaspartate => Quinolinate. Quinolinate + 2 H2O + Orthophosphate <=> Iminoaspartate + Glycerone phosphate (R04292, EC 2.5.1.72). Catalysed by quinolinate synthase: nadA (MHAS_02062).
(3) Quinolinate => Nicotinate D-ribonucleotide. Nicotinate D-ribonucleotide + Diphosphate + CO2 <=> Quinolinate + 5-Phospho-alpha-D-ribose 1-diphosphate (R03348, EC 2.4.2.19). Catalysed by nicotinate-nucleotide pyrophosphorylase (carboxylating): nadC (MHAS_02060).
(4) Nicotinate D-ribonucleotide => Deamino-NAD+. ATP + Nicotinate D-ribonucleotide <=> Diphosphate + Deamino-NAD+ (R03005, EC 2.7.7.18). Catalysed by nicotinate-nucleotide adenylyltransferase: nadD (MHAS_01276).
(5) Deamino-NAD+ => NAD+. ATP + Deamino-NAD+ + L-Glutamine + H2O <=> AMP + Diphosphate + NAD+ + L-Glutamate (R00257, EC 6.3.5.1). Catalysed by NAD+ synthase (glutamine-hydrolysing): nadE (MHAS_01269).

## Pantothenate biosynthesis, valine/L-aspartate => pantothenate (module M00119, complete in this genome)
(1) L-Valine <=> 3-Methyl-2-oxobutanoic acid. L-Valine + 2-Oxoglutarate <=> 3-Methyl-2-oxobutanoic acid + L-Glutamate (R01214, EC 2.6.1.42). Catalysed by branched-chain amino acid aminotransferase: ilvE (MHAS_01498).
(2) 3-Methyl-2-oxobutanoic acid => 2-Dehydropantoate. 5,10-Methylenetetrahydrofolate + 3-Methyl-2-oxobutanoic acid + H2O <=> Tetrahydrofolate + 2-Dehydropantoate (R01226, EC 2.1.2.11). Catalysed by 3-methyl-2-oxobutanoate hydroxymethyltransferase: panB (MHAS_01476).
(3) 2-Dehydropantoate => (R)-Pantoate. (R)-Pantoate + NADP+ <=> 2-Dehydropantoate + NADPH + H+ (R02472, EC 1.1.1.169). Catalysed by 2-dehydropantoate 2-reductase: MHAS_02231.
(4) New starting compound: L-Aspartate => beta-Alanine. L-Aspartate <=> beta-Alanine + CO2 (R00489, EC 4.1.1.11). Catalysed by aspartate 1-decarboxylase: panD (MHAS_03819).
(5) (R)-Pantoate + beta-Alanine => Pantothenate. ATP + (R)-Pantoate + beta-Alanine <=> AMP + Diphosphate + Pantothenate (R02473, EC 6.3.2.1). Catalysed by pantoate--beta-alanine ligase: panC (MHAS_03820).

## Coenzyme A biosynthesis, pantothenate => CoA (module M00120, complete in this genome)
(1) Pantothenate => D-4'-Phosphopantothenate. ATP + Pantothenate <=> ADP + D-4'-Phosphopantothenate (R03018, EC 2.7.1.33). Catalysed by type I pantothenate kinase: coaA (MHAS_03230); type III pantothenate kinase: coaX (MHAS_03818).
(2) D-4'-Phosphopantothenate => (R)-4'-Phosphopantothenoyl-L-cysteine. CTP + D-4'-Phosphopantothenate + L-Cysteine <=> CMP + Diphosphate + (R)-4'-Phosphopantothenoyl-L-cysteine (R04231, EC 6.3.2.5). Catalysed by phosphopantothenoylcysteine decarboxylase / phosphopantothenate---cysteine ligase: coaBC (MHAS_02182).
(3) (R)-4'-Phosphopantothenoyl-L-cysteine => Pantetheine 4'-phosphate. (R)-4'-Phosphopantothenoyl-L-cysteine <=> Pantetheine 4'-phosphate + CO2 (R03269, EC 4.1.1.36). Catalysed by phosphopantothenoylcysteine decarboxylase / phosphopantothenate---cysteine ligase: coaBC.
(4) Pantetheine 4'-phosphate => Dephospho-CoA. ATP + Pantetheine 4'-phosphate <=> Diphosphate + Dephospho-CoA (R03035, EC 2.7.7.3). Catalysed by pantetheine-phosphate adenylyltransferase: coaD (MHAS_00973).
(5) Dephospho-CoA => CoA. ATP + Dephospho-CoA <=> ADP + CoA (R00130, EC 2.7.1.24). Catalysed by dephospho-CoA kinase: coaE (MHAS_01669).

## Biotin biosynthesis, pimeloyl-ACP/CoA => biotin (module M00123, complete in this genome)
(1) Pimeloyl-[acyl-carrier protein] => 8-Amino-7-oxononanoate. Pimeloyl-[acyl-carrier protein] + L-Alanine <=> 8-Amino-7-oxononanoate + Acyl-carrier protein + CO2 (R10124, EC 2.3.1.47). Catalysed by 8-amino-7-oxononanoate synthase: bioF (MHAS_02071).
(2) New starting compound: Pimeloyl-CoA => 8-Amino-7-oxononanoate. Pimeloyl-CoA + L-Alanine <=> 8-Amino-7-oxononanoate + CoA + CO2 (R03210, EC 2.3.1.47). Catalysed by 8-amino-7-oxononanoate synthase: bioF.
(3) 8-Amino-7-oxononanoate => 7,8-Diaminononanoate. S-Adenosyl-L-methionine + 8-Amino-7-oxononanoate <=> S-Adenosyl-4-methylthio-2-oxobutanoate + 7,8-Diaminononanoate (R03231, EC 2.6.1.62). Catalysed by adenosylmethionine---8-amino-7-oxononanoate aminotransferase: bioA (MHAS_02072).
(4) 7,8-Diaminononanoate => Dethiobiotin. ATP + 7,8-Diaminononanoate + CO2 <=> ADP + Orthophosphate + Dethiobiotin (R03182, EC 6.3.3.3). Catalysed by dethiobiotin synthetase: bioD (MHAS_02070).
(5) Dethiobiotin => Biotin. Dethiobiotin + Sulfur donor + 2 S-Adenosyl-L-methionine + 2 e- + 2 H+ <=> Biotin + 2 L-Methionine + 2 5'-Deoxyadenosine (R01078, EC 2.8.1.6). Catalysed by biotin synthase: bioB (MHAS_02067).

## Adenine ribonucleotide biosynthesis, IMP => ADP,ATP (module M00049, complete in this genome)
(1) IMP => N6-(1,2-Dicarboxyethyl)-AMP. GTP + IMP + L-Aspartate <=> GDP + Orthophosphate + N6-(1,2-Dicarboxyethyl)-AMP (R01135, EC 6.3.4.4). Catalysed by adenylosuccinate synthase: purA (MHAS_04702).
(2) N6-(1,2-Dicarboxyethyl)-AMP => AMP. N6-(1,2-Dicarboxyethyl)-AMP <=> Fumarate + AMP (R01083, EC 4.3.2.2). Catalysed by adenylosuccinate lyase: purB (MHAS_03632).
(3) AMP => ADP. ATP + AMP <=> 2 ADP (R00127, EC 2.7.4.3). Catalysed by adenylate kinase: adk_1 (MHAS_00261).
(4) ADP => ATP. ATP + NDP <=> ADP + Nucleoside triphosphate (R00331, EC 2.7.4.6). Catalysed by nucleoside-diphosphate kinase: ndkA.

## Lipoic acid biosynthesis, plants and bacteria, octanoyl-ACP => dihydrolipoyl-E2/H (module M00881, complete in this genome)
(1) Octanoyl-[acp] => [Lipoyl-carrier protein E2]-N6-octanoyl-L-lysine. Octanoyl-[acp] + Lipoyl-carrier protein E2 <=> [Lipoyl-carrier protein E2]-N6-octanoyl-L-lysine + Acyl-carrier protein (R12427, EC 2.3.1.181). Catalysed by lipoyl(octanoyl) transferase: lipB (MHAS_01489).
(2) [Lipoyl-carrier protein E2]-N6-octanoyl-L-lysine => Enzyme N6-(dihydrolipoyl)lysine. [Lipoyl-carrier protein E2]-N6-octanoyl-L-lysine + [Fe-S] cluster scaffold protein carrying a [4Fe-4S]2+ cluster + 2 S-Adenosyl-L-methionine + 2 Reduced [2Fe-2S] ferredoxin + 8 H+ <=> Enzyme N6-(dihydrolipoyl)lysine + [Fe-S] cluster scaffold protein + 2 Hydrogen sulfide + 4 Fe2+ + 2 L-Methionine + 2 5'-Deoxyadenosine + 2 Oxidized [2Fe-2S] ferredoxin (R12423, EC 2.8.1.8). Catalysed by lipoyl synthase: lipA (MHAS_01488).
(3) From the substrate of step 1: Octanoyl-[acp] => [Glycine cleavage system H]-N6-octanoyl-L-lysine. Octanoyl-[acp] + Glycine cleavage system H <=> [Glycine cleavage system H]-N6-octanoyl-L-lysine + Acyl-carrier protein (R12428, EC 2.3.1.181). Catalysed by lipoyl(octanoyl) transferase: lipB.
(4) [Glycine cleavage system H]-N6-octanoyl-L-lysine => Dihydrolipoylprotein. [Glycine cleavage system H]-N6-octanoyl-L-lysine + [Fe-S] cluster scaffold protein carrying a [4Fe-4S]2+ cluster + 2 S-Adenosyl-L-methionine + 2 Reduced [2Fe-2S] ferredoxin + 8 H+ <=> Dihydrolipoylprotein + [Fe-S] cluster scaffold protein + 2 Hydrogen sulfide + 4 Fe2+ + 2 L-Methionine + 2 5'-Deoxyadenosine + 2 Oxidized [2Fe-2S] ferredoxin (R12424, EC 2.8.1.8). Catalysed by lipoyl synthase: lipA.

## Cobalamin biosynthesis, aerobic, uroporphyrinogen III => precorrin 2 => cobyrinate a,c-diamide (module M00925, partly present)
(1) Uroporphyrinogen III => Precorrin 2. Reaction R03194 (cysG, nasF), as in step 6 of module M00846.
(2) Precorrin 2 => Precorrin 3A. S-Adenosyl-L-methionine + Precorrin 2 <=> S-Adenosyl-L-homocysteine + Precorrin 3A + H+ (R03948, EC 2.1.1.130). Catalysed by precorrin-2 C20-methyltransferase / precorrin-3B C17-methyltransferase: cobIJ (MHAS_01627).
(3) Precorrin 3A => Precorrin 3B. Precorrin 3A + Oxygen + NADH + H+ <=> Precorrin 3B + NAD+ + H2O (R05217, EC 1.14.13.83). Catalysed by precorrin-3B synthase: MHAS_01629.
(4) Precorrin 3B => Precorrin 4. S-Adenosyl-L-methionine + Precorrin 3B <=> S-Adenosyl-L-homocysteine + Precorrin 4 (R05180, EC 2.1.1.131). Catalysed by precorrin-2 C20-methyltransferase / precorrin-3B C17-methyltransferase: cobIJ.
(5) Precorrin 4 => Precorrin 5. S-Adenosyl-L-methionine + Precorrin 4 <=> S-Adenosyl-L-homocysteine + Precorrin 5 (R05181, EC 2.1.1.133). Catalysed by precorrin-4/cobalt-precorrin-4 C11-methyltransferase: cobM (MHAS_01620).
(6) Precorrin 5 => Precorrin 6X. Precorrin 6X + Acetate + S-Adenosyl-L-homocysteine <=> Precorrin 5 + S-Adenosyl-L-methionine + H2O (R05219, EC 2.1.1.152). Catalysed by precorrin-6A synthase: MHAS_03395.
(7) Precorrin 6X => Precorrin 6Y. Precorrin 6Y + NADP+ <=> Precorrin 6X + NADPH + H+ (R05150, EC 1.3.1.54). Catalysed by precorrin-6A/cobalt-precorrin-6A reductase: cobK (MHAS_01621).
(8) Precorrin 6Y => Precorrin 8X. 2 S-Adenosyl-L-methionine + Precorrin 6Y <=> 2 S-Adenosyl-L-homocysteine + Precorrin 8X + CO2 (R05149, EC 2.1.1.132). Catalysed by precorrin-6B C5,15-methyltransferase / cobalt-precorrin-6B C5,C15-methyltransferase: cobL (MHAS_01619).
(9) Precorrin 8X <=> Hydrogenobyrinate (R05177, EC 5.4.99.61). Catalysed by precorrin-8X/cobalt-precorrin-8 methylmutase: cobH (MHAS_01628).
(10) Hydrogenobyrinate => Hydrogenobyrinate a,c diamide. Hydrogenobyrinate + 2 L-Glutamine + 2 ATP + 2 H2O <=> Hydrogenobyrinate a,c diamide + 2 Orthophosphate + 2 L-Glutamate + 2 ADP (R05224, EC 6.3.5.9). Catalysed by cobyrinic acid a,c-diamide synthase: cobB_2 (MHAS_02434).
(11) Hydrogenobyrinate a,c diamide => Cob(II)yrinate a,c diamide. Hydrogenobyrinate a,c diamide + Cobalt ion + ATP + H2O <=> Cob(II)yrinate a,c diamide + Orthophosphate + ADP + H+ (R05227, EC 6.6.1.2). Catalysed by cobaltochelatase CobN: cobN (MHAS_01636).

## Heme biosynthesis, plants and bacteria, glutamate => heme (module M00121, partly present)
(1) L-Glutamate => L-Glutamyl-tRNA(Glu). tRNA(Glu) + L-Glutamate + ATP <=> L-Glutamyl-tRNA(Glu) + Diphosphate + AMP (R05578, EC 6.1.1.17). Catalysed by glutamyl-tRNA synthetase: gltX_1 (MHAS_00946), gltX_2 (MHAS_03969).
(2) L-Glutamyl-tRNA(Glu) => (S)-4-Amino-5-oxopentanoate. Reaction R04109 (hemA), as in step 1 of module M00926.
(3) (S)-4-Amino-5-oxopentanoate => 5-Aminolevulinate. Reaction R02272 (hemL), as in step 2 of module M00926.
(4) 5-Aminolevulinate => Porphobilinogen. Reaction R00036 (hemB), as in step 3 of module M00926.
(5) Porphobilinogen => Hydroxymethylbilane. Reaction R00084 (hemC), as in step 4 of module M00926.
(6) Hydroxymethylbilane => Uroporphyrinogen III. Reaction R03165 (MHAS_02079, nasF), as in step 5 of module M00926.
(7) Uroporphyrinogen III => Coproporphyrinogen III. Reaction R03197 (hemE), as in step 6 of module M00926.
(8) Coproporphyrinogen III => Protoporphyrinogen IX. Reaction R03220 or R06895. No gene is listed for this step.
(9) Protoporphyrinogen IX => Protoporphyrin. Protoporphyrinogen IX + 3 Oxygen <=> Protoporphyrin + 3 Hydrogen peroxide (R03222, EC 1.3.3.4). Catalysed by protoporphyrinogen/coproporphyrinogen III oxidase: hemY.
(10) Protoporphyrin => Heme. Protoporphyrin + Fe2+ <=> Heme + 2 H+ (R00310, EC 4.98.1.1). Catalysed by protoporphyrin/coproporphyrin ferrochelatase: hemH.

## Riboflavin biosynthesis, plants and bacteria, GTP => riboflavin/FMN/FAD (module M00125, partly present)
(1) GTP => 2,5-Diamino-6-(5-phospho-D-ribosylamino)pyrimidin-4(3H)-one. GTP + 4 H2O <=> Formate + 2,5-Diamino-6-(5-phospho-D-ribosylamino)pyrimidin-4(3H)-one + 2 Orthophosphate (R00425, EC 3.5.4.25). Catalysed by 3,4-dihydroxy 2-butanone 4-phosphate synthase / GTP cyclohydrolase II: ribBA_1 (MHAS_00286), ribBA_2 (MHAS_02165).
(2) 2,5-Diamino-6-(5-phospho-D-ribosylamino)pyrimidin-4(3H)-one => 5-Amino-6-(5'-phosphoribosylamino)uracil. 2,5-Diamino-6-(5-phospho-D-ribosylamino)pyrimidin-4(3H)-one + H2O <=> 5-Amino-6-(5'-phosphoribosylamino)uracil + Ammonia (R03459, EC 3.5.4.26). Catalysed by diaminohydroxyphosphoribosylaminopyrimidine deaminase / 5-amino-6-(5-phosphoribosylamino)uracil reductase: ribD_1 (MHAS_02171).
(3) 5-Amino-6-(5'-phosphoribosylamino)uracil => 5-Amino-6-(5'-phospho-D-ribitylamino)uracil. 5-Amino-6-(5'-phospho-D-ribitylamino)uracil + NADP+ <=> 5-Amino-6-(5'-phosphoribosylamino)uracil + NADPH + H+ (R03458, EC 1.1.1.193). Catalysed by diaminohydroxyphosphoribosylaminopyrimidine deaminase / 5-amino-6-(5-phosphoribosylamino)uracil reductase: ribD_1.
(4) 5-Amino-6-(5'-phospho-D-ribitylamino)uracil => 5-Amino-6-(1-D-ribitylamino)uracil. Reaction R07280. No gene is listed for this step.
(5) New starting compound: D-Ribulose 5-phosphate => L-3,4-Dihydroxybutan-2-one 4-phosphate. D-Ribulose 5-phosphate <=> L-3,4-Dihydroxybutan-2-one 4-phosphate + Formate (R07281, EC 4.1.99.12). Catalysed by 3,4-dihydroxy 2-butanone 4-phosphate synthase: ribB (MHAS_00046); 3,4-dihydroxy 2-butanone 4-phosphate synthase / GTP cyclohydrolase II: ribBA_1, ribBA_2.
(6) 5-Amino-6-(1-D-ribitylamino)uracil + L-3,4-Dihydroxybutan-2-one 4-phosphate => 6,7-Dimethyl-8-(D-ribityl)lumazine. 5-Amino-6-(1-D-ribitylamino)uracil + L-3,4-Dihydroxybutan-2-one 4-phosphate <=> 6,7-Dimethyl-8-(D-ribityl)lumazine + 2 H2O + Orthophosphate (R04457, EC 2.5.1.78). Catalysed by 6,7-dimethyl-8-ribityllumazine synthase: ribH (MHAS_02164).
(7) 6,7-Dimethyl-8-(D-ribityl)lumazine => Riboflavin. 2 6,7-Dimethyl-8-(D-ribityl)lumazine <=> Riboflavin + 5-Amino-6-(1-D-ribitylamino)uracil (R00066, EC 2.5.1.9). Catalysed by riboflavin synthase: ribE (MHAS_02166).
(8) Riboflavin => FMN. ATP + Riboflavin <=> ADP + FMN (R00549, EC 2.7.1.26). Catalysed by riboflavin kinase / FMN adenylyltransferase: ribF (MHAS_02410).
(9) FMN => FAD. ATP + FMN <=> Diphosphate + FAD (R00161, EC 2.7.7.2). Catalysed by riboflavin kinase / FMN adenylyltransferase: ribF.

## Menaquinone biosynthesis, chorismate (+ polyprenyl-PP) => menaquinol (module M00116, partly present)
(1) Chorismate <=> Isochorismate. Reaction R01717. No gene is listed for this step.
(2) Isochorismate => 2-Succinyl-5-enolpyruvyl-6-hydroxy-3-cyclohexene-1-carboxylate. Isochorismate + 2-Oxoglutarate <=> 2-Succinyl-5-enolpyruvyl-6-hydroxy-3-cyclohexene-1-carboxylate + CO2 (R08165, EC 2.2.1.9). Catalysed by 2-succinyl-5-enolpyruvyl-6-hydroxy-3-cyclohexene-1-carboxylate synthase: menD (MHAS_04948).
(3) 2-Succinyl-5-enolpyruvyl-6-hydroxy-3-cyclohexene-1-carboxylate => (1R,6R)-6-Hydroxy-2-succinylcyclohexa-2,4-diene-1-carboxylate. Reaction R08166. No gene is listed for this step.
(4) (1R,6R)-6-Hydroxy-2-succinylcyclohexa-2,4-diene-1-carboxylate => 2-Succinylbenzoate. 2-Succinylbenzoate + H2O <=> (1R,6R)-6-Hydroxy-2-succinylcyclohexa-2,4-diene-1-carboxylate (R04031, EC 4.2.1.113). Catalysed by o-succinylbenzoate synthase: menC (MHAS_04945).
